# Methane metabolism - Burkholderia multivorans DDS 15A-1
KEGG pathway bmk00680
Organism: Burkholderia multivorans DDS 15A-1 (Prokaryotes > Bacteria > Betaproteobacteria > Burkholderia)
Derived from the reference map by orthology, which does not show that the pathway is active here.
Class: Metabolism > Energy metabolism

Methane is metabolized principally by methanotrophs and methanogens in the global carbon cycle. Methanotrophs consume methane as the only source of carbon, while methanogens produce methane as a metabolic byproduct. Methylotrophs, which are microorganisms that can obtain energy for growth by oxidizing one-carbon compounds, such as methanol and methane, are situated between methanotrophs and methanogens. Methanogens can obtain energy for growth by converting a limited number of substrates to methane under anaerobic conditions. Three types of methanogenic pathways are known: CO2 to methane, methanol to methane, and acetate to methane. Methanogens use 2-mercaptoethanesulfonate (CoM; coenzyme M) as the terminal methyl carrier in methanogenesis and have four enzymes for CoM biosynthesis. Coenzyme B-Coenzyme M heterodisulfide reductase (Hdr), requiring for the final reaction steps of methanogenic pathway, is divided into two types: cytoplasmic HdrABC in most methanogens and membrane-bound HdrED in Methanosarcina species. In methanotrophs and methyltrophs methane is oxidized to form formaldehyde, which is at the diverging point for further oxidation to CO2 for energy source and assimilation for biosynthesis. There are three pathways that convert formaldehyde to C2 or C3 compounds: serine pathway, ribulose monophosphate pathway, and xylulose monophosphate pathway. The first two pathways are found in prokaryotes and the third is found in yeast. As a special case of methylotrophs, various amines can be used as carbon sources in trimethylamine metabolism.

Serine biosynthesis, glycerate-3P => serine (module M00020, complete in this genome)
(1) 3-Phospho-D-glycerate => 3-Phosphonooxypyruvate. 3-Phospho-D-glycerate + NAD+ <=> 3-Phosphonooxypyruvate + NADH + H+ (R01513, EC 1.1.1.95). Catalysed by D-3-phosphoglycerate dehydrogenase / 2-oxoglutarate reductase: DM80_1776, DM80_3904, DM80_5436.
(2) 3-Phosphonooxypyruvate => O-Phospho-L-serine. O-Phospho-L-serine + 2-Oxoglutarate <=> 3-Phosphonooxypyruvate + L-Glutamate (R04173, EC 2.6.1.52). Catalysed by phosphoserine aminotransferase: serC (DM80_601).
(3) O-Phospho-L-serine => L-Serine. O-Phospho-L-serine + H2O <=> L-Serine + Orthophosphate (R00582, EC 3.1.3.3). Catalysed by phosphoserine phosphatase: serB (DM80_3245).

Formaldehyde assimilation, xylulose monophosphate pathway (module M00344, partly present)
(1) Formaldehyde => Glycerone. Reaction R01440. No gene is listed for this step.
(2) Glycerone => Glycerone phosphate. ATP + Glycerone <=> ADP + Glycerone phosphate (R01011, EC 2.7.1.29). Catalysed by triose/dihydroxyacetone kinase / FAD-AMP lyase (cyclizing): DM80_6591.
(3) Glycerone phosphate <=> D-Fructose 1,6-bisphosphate. D-Fructose 1,6-bisphosphate <=> Glycerone phosphate + D-Glyceraldehyde 3-phosphate (R01068, EC 4.1.2.13). Catalysed by fructose-bisphosphate aldolase, class II: fba (DM80_2340).
(4) D-Fructose 1,6-bisphosphate => D-Fructose 6-phosphate. D-Fructose 1,6-bisphosphate + H2O <=> D-Fructose 6-phosphate + Orthophosphate (R00762, EC 3.1.3.11). Catalysed by fructose-1,6-bisphosphatase I: DM80_677.

Further reactions
Glycine => L-Serine. 5,10-Methylenetetrahydrofolate + Glycine + H2O <=> Tetrahydrofolate + L-Serine (R00945, EC 2.1.2.1). Catalysed by glycine hydroxymethyltransferase: glyA2 (DM80_4935), DM80_883.
2-Phospho-D-glycerate <=> Phosphoenolpyruvate. 2-Phospho-D-glycerate <=> Phosphoenolpyruvate + H2O (R00658, EC 4.2.1.11). Catalysed by enolase 1/2/3: eno (DM80_2860).
Phosphoenolpyruvate => Oxaloacetate. Orthophosphate + Oxaloacetate <=> H2O + Phosphoenolpyruvate + CO2 (R00345, EC 4.1.1.31). Catalysed by phosphoenolpyruvate carboxylase: DM80_2538.
Oxaloacetate => (S)-Malate. (S)-Malate + NAD+ <=> Oxaloacetate + NADH + H+ (R00342, EC 1.1.1.37). Catalysed by malate dehydrogenase: mdh (DM80_3851).
Acetate <=> Acetyl phosphate. ATP + Acetate <=> ADP + Acetyl phosphate (R00315, EC 2.7.2.1). Catalysed by acetate kinase: ackA (DM80_6191), DM80_6201, ackA (DM80_6345).
Acetyl phosphate <=> Acetyl-CoA. Acetyl-CoA + Orthophosphate <=> CoA + Acetyl phosphate (R00230, EC 2.3.1.8). Catalysed by phosphate acetyltransferase: pta (DM80_3686), DM80_6192, DM80_6340.
Acetate <=> Acetyl-CoA. ATP + Acetate + CoA <=> AMP + Diphosphate + Acetyl-CoA (R00235, EC 6.2.1.1). Catalysed by acetyl-CoA synthetase: acs (DM80_2779), DM80_328, DM80_5037, DM80_5559, acs (DM80_6426).
(2R)-3-Sulfolactate => 3-Sulfopyruvate. (2R)-3-Sulfolactate + NAD+ <=> 3-Sulfopyruvate + NADH + H+ (R07136, EC 1.1.1.37). Catalysed by malate dehydrogenase: mdh.
D-Fructose 6-phosphate => D-Fructose 1,6-bisphosphate. ATP + D-Fructose 6-phosphate <=> ADP + D-Fructose 1,6-bisphosphate (R00756, EC 2.7.1.11). Catalysed by 6-phosphofructokinase 2: DM80_6322.
L-Serine => 5,10-Methylenetetrahydromethanopterin. L-Serine + 5,6,7,8-Tetrahydromethanopterin <=> 5,10-Methylenetetrahydromethanopterin + Glycine + H2O (R09099, EC 2.1.2.1). Catalysed by glycine hydroxymethyltransferase: glyA2, DM80_883.
2-Phospho-D-glycerate <=> 3-Phospho-D-glycerate (R01518, EC 5.4.2.11). Catalysed by 2,3-bisphosphoglycerate-dependent phosphoglycerate mutase: gpmA (DM80_2060); 2,3-bisphosphoglycerate-dependent phosphoglycerate mutase: DM80_986.
Formate => CO2. Formate + NAD+ <=> H+ + CO2 + NADH (R00519, EC 1.17.1.9). Catalysed by formate dehydrogenase: fdh (DM80_5638); formate dehydrogenase major subunit: DM80_3801, DM80_3802, DM80_662; formate dehydrogenase iron-sulfur subunit: fdxH (DM80_3800), DM80_661; formate dehydrogenase subunit delta: DM80_663; formate dehydrogenase subunit gamma: DM80_3799, DM80_660.
Pyruvate => Phosphoenolpyruvate. ATP + Pyruvate + H2O <=> AMP + Phosphoenolpyruvate + Orthophosphate (R00199, EC 2.7.9.2). Catalysed by pyruvate, water dikinase: ppsA (DM80_2973), ppsA (DM80_6387).
Methylamine => Formaldehyde. Methylamine + H2O + 2 Amicyanin <=> Formaldehyde + Ammonia + 2 Reduced amicyanin + 2 H+ (R00606, EC 1.4.9.1). Catalysed by methylamine dehydrogenase light chain: aauA (DM80_4968); methylamine dehydrogenase heavy chain: DM80_4965.
Formaldehyde => Formate. Formaldehyde + NAD+ + H2O <=> Formate + NADH + H+ (R00604, EC 1.2.1.46). Catalysed by glutathione-independent formaldehyde dehydrogenase: fdhA (DM80_4928).
S-(Hydroxymethyl)glutathione => S-Formylglutathione. S-(Hydroxymethyl)glutathione + NAD+ <=> S-Formylglutathione + NADH + H+ (R06983, EC 1.1.1.284). Catalysed by S-(hydroxymethyl)glutathione dehydrogenase / alcohol dehydrogenase: DM80_2361, DM80_6016.
S-Formylglutathione => Formate. S-Formylglutathione + H2O <=> Formate + Glutathione (R00527, EC 3.1.2.12). Catalysed by S-formylglutathione hydrolase: fghA (DM80_2362).
5,6,7,8-Tetrahydromethanopterin + Formaldehyde => 5,10-Methylenetetrahydromethanopterin. 5,6,7,8-Tetrahydromethanopterin + Formaldehyde <=> 5,10-Methylenetetrahydromethanopterin + H2O (R08058, EC 4.2.1.147). Catalysed by 5,6,7,8-tetrahydromethanopterin hydro-lyase: fae (DM80_4395).

Compounds on the reference map, across all species
CO2; Pyruvate; Acetyl-CoA; Acetate; Oxaloacetate; Glycine; Glyoxylate; Formate; L-Serine; Formaldehyde; Phosphoenolpyruvate; L-Tyrosine; D-Fructose 6-phosphate; Tetrahydrofolate; Glycerone phosphate; D-Glyceraldehyde 3-phosphate; Methanol; 5,10-Methylenetetrahydrofolate; (S)-Malate; Hydroxypyruvate; Glycerone; 3-Phospho-D-glycerate; D-Ribulose 5-phosphate; Methylamine; Acetyl phosphate; D-Xylulose 5-phosphate; CO; D-Glycerate; 2-Oxoadipate; D-Fructose 1,6-bisphosphate; Tyramine; Dimethylamine; Trimethylamine; Sulfoacetaldehyde; 2-Phospho-D-glycerate; Methanofuran; Coenzyme F420; Formylmethanofuran; O-Phospho-L-serine; S-Formylglutathione; N-Methyl-L-glutamate; Reduced coenzyme F420; Trimethylamine N-oxide; 5,6,7,8-Tetrahydromethanopterin; 5-Formyl-5,6,7,8-tetrahydromethanopterin; Methane; 3-Phosphonooxypyruvate; Coenzyme M; 2-(Methylthio)ethanesulfonate; 5,10-Methenyltetrahydromethanopterin; L-Malyl-CoA; 5,10-Methylenetetrahydromethanopterin; 5-Methyl-5,6,7,8-tetrahydromethanopterin; Coenzyme B; 5-Amino-6-(1-D-ribitylamino)uracil; Coenzyme M 7-mercaptoheptanoylthreonine-phosphate heterodisulfide; 3-Sulfopyruvate; D-arabino-Hex-3-ulose 6-phosphate; (2R)-O-Phospho-3-sulfolactate; (2R)-3-Sulfolactate; S-(Hydroxymethyl)glutathione; (R)-(Homo)2-citrate; 2-Oxopimelate; 2-Oxosuberate; 7-Oxoheptanoic acid; 7-Mercaptoheptanoic acid; 7-Mercaptoheptanoylthreonine; (-)-threo-Iso(homo)2-citrate; (R)-(Homo)3-citrate; (-)-threo-Iso(homo)3-citrate; 5-Methyl-H4SPT; Tetrahydrosarcinapterin; Coenzyme F420-3; Coenzyme F420-1; Coenzyme F420-0; 7,8-Didemethyl-8-hydroxy-5-deazariboflavin; (2S)-Lactyl-2-diphospho-5'-guanosine; (2S)-2-Phospholactate; cis-(Homo)2-aconitate; cis-(Homo)3-aconitate; gamma-Glutamyltyramine; (5-Formylfuran-3-yl)methyl phosphate; [5-(Aminomethyl)furan-3-yl]methyl phosphate; [5-(Aminomethyl)furan-3-yl]methyl diphosphate; (4-{4-[2-(gamma-L-Glutamylamino)ethyl]phenoxymethyl}furan-2-yl)methanamine; 5-Amino-5-(4-hydroxybenzyl)-6-(D-ribitylimino)-5,6-dihydrouracil; Dehydro coenzyme F420-0; Enolpyruvoyl-2-diphospho-5'-guanosine

Modules complete in this genome
Serine biosynthesis, glycerate-3P => serine (M00020)

Related pathways
Glycolysis / Gluconeogenesis; Pentose phosphate pathway; Glycine, serine and threonine metabolism; Lysine biosynthesis; Glyoxylate and dicarboxylate metabolism; Other carbon fixation pathways; Riboflavin metabolism; Folate biosynthesis; Nitrogen metabolism; Sulfur metabolism
